Lactobacillus brevis strain 100D8 (Tjmoutinho/Lactobacillus): alpha-Linolenic acid metabolism
Organism: Levilactobacillus brevis
3 reactions and 1 gene.
The model file names no subsystems; reactions are grouped by the subsystem or pathway that their identifiers have in BiGG, VMH, KEGG or MetaCyc, so a group may be only a fragment of its pathway.

1. rxn07680, EC 1.1.1.211, 1.1.1.35
   NAD + 3-Hydroxy-OPC8-CoA ⇌ NADH + H+ + 3-Oxo-OPC8-CoA  (cytosol)
   Genes: 1580__SBML_DOTySBML_DOT__peg_._1442

2. rxn07688, EC 1.1.1.211, 1.1.1.35
   NAD + 3-Hydroxy-OPC4-CoA ⇌ NADH + H+ + 3-Oxo-OPC4-CoA  (cytosol)
   Genes: 1580__SBML_DOTySBML_DOT__peg_._1442

3. rxn07684, EC 1.1.1.211, 1.1.1.35
   NAD + 3-Hydroxy-OPC6-CoA ⇌ NADH + H+ + 3-Oxo-OPC6-CoA  (cytosol)
   Genes: 1580__SBML_DOTySBML_DOT__peg_._1442